Sulfur cycle - Rhinopithecus bieti (black snub-nosed monkey)
KEGG pathway rbb01320
Organism: Rhinopithecus bieti (black snub-nosed monkey) (Eukaryotes > Animals > Mammals > Primates)
Projected from a reference pathway through KEGG orthologs, so not all of it need apply to this organism.
Class: Pathway map

Reactions:
- Sulfate => Adenylyl sulfate. ATP + Sulfate <=> Diphosphate + Adenylyl sulfate (R00529, EC 2.7.7.4). Catalysed by 3'-phosphoadenosine 5'-phosphosulfate synthase: PAPSS1 (108515892), PAPSS2 (108527545).
- Adenylyl sulfate => 3'-Phosphoadenylyl sulfate. ATP + Adenylyl sulfate <=> ADP + 3'-Phosphoadenylyl sulfate (R00509, EC 2.7.1.25). Catalysed by 3'-phosphoadenosine 5'-phosphosulfate synthase: PAPSS1, PAPSS2.
